Pathway: 2-Oxocarboxylic acid metabolism - Helicobacter pylori 2017
KEGG pathway hpq01210
Organism: Helicobacter pylori 2017 (Prokaryotes > Bacteria > Campylobacterota > Helicobacter)
Genes are placed on KEGG's reference pathway by orthology. The organism may not use every step.
Only part of this genome's gene assignments is listed here.
Class: Pathway map

2-Oxocarboxylic acids, also called 2-oxo acids and alpha-keto acids, are the most elementary set of metabolites that includes pyruvate (2-oxopropanoate), 2-oxobutanoate, oxaloacetate (2-oxosuccinate) and 2-oxoglutarate. This diagram illustrates the architecture of chain extension and modification reaction modules for 2-oxocarboxylic acids. The chain extension module RM001 is a tricarboxylic pathway where acetyl-CoA derived carbon is used to extend the chain length by one. The chain modification modules RM002 (including RM032) and RM033, together with a reductive amination step (RC00006 or RC00036), generate basic and branched-chain amino acids, respectively. The modification module RM030 is used in the biosynthesis of glucosinolates, a class of plant secondary metabolites, for conversion to oxime followed by addition of thio-glucose moiety. Furthermore, the chain extension from 2-oxoadipate to 2-oxosuberate is followed by coenzyme B biosynthesis in methonogenic archaea.

## Citrate cycle, first carbon oxidation, oxaloacetate => 2-oxoglutarate (module M00010, complete in this genome)
1) Oxaloacetate + Acetyl-CoA => Citrate. Citrate + CoA <=> Acetyl-CoA + H2O + Oxaloacetate (R00351, EC 2.3.3.1). Catalysed by citrate synthase: hp2017_0027.
2) Citrate => Isocitrate. Citrate <=> cis-Aconitate + H2O (R01325, EC 4.2.1.3). Catalysed by aconitate hydratase 2 / 2-methylisocitrate dehydratase: acnB (hp2017_0762). Then: Isocitrate <=> cis-Aconitate + H2O (R01900, EC 4.2.1.3). Catalysed by aconitate hydratase 2 / 2-methylisocitrate dehydratase: acnB. Alternatively: Citrate <=> Isocitrate (R01324, EC 4.2.1.3). Catalysed by aconitate hydratase 2 / 2-methylisocitrate dehydratase: acnB.
3) Isocitrate => 2-Oxoglutarate. Isocitrate + NADP+ <=> Oxalosuccinate + NADPH + H+ (R01899, EC 1.1.1.42). Catalysed by isocitrate dehydrogenase: icd (hp2017_0028). Then: Oxalosuccinate <=> 2-Oxoglutarate + CO2 (R00268, EC 1.1.1.42). Catalysed by isocitrate dehydrogenase: icd. Alternatively: Isocitrate + NADP+ <=> 2-Oxoglutarate + CO2 + NADPH + H+ (R00267, EC 1.1.1.42). Catalysed by isocitrate dehydrogenase: icd.

## Valine/isoleucine biosynthesis, pyruvate => valine / 2-oxobutanoate => isoleucine (module M00019, partly present)
1) Pyruvate => (S)-2-Acetolactate. Reaction R00226.
2) (S)-2-Acetolactate <=> 3-Hydroxy-3-methyl-2-oxobutanoic acid (R05071, EC 1.1.1.86). Catalysed by ketol-acid reductoisomerase: ilvC (hp2017_0338).
3) 3-Hydroxy-3-methyl-2-oxobutanoic acid => (R)-2,3-Dihydroxy-3-methylbutanoate. (R)-2,3-Dihydroxy-3-methylbutanoate + NADP+ <=> 3-Hydroxy-3-methyl-2-oxobutanoic acid + NADPH + H+ (R04440, EC 1.1.1.86). Catalysed by ketol-acid reductoisomerase: ilvC.
Alternative to steps 2-3: (S)-2-Acetolactate => (R)-2,3-Dihydroxy-3-methylbutanoate. (R)-2,3-Dihydroxy-3-methylbutanoate + NADP+ <=> (S)-2-Acetolactate + NADPH + H+ (R04439, EC 1.1.1.86). Catalysed by ketol-acid reductoisomerase: ilvC.
4) (R)-2,3-Dihydroxy-3-methylbutanoate => 3-Methyl-2-oxobutanoic acid. Reaction R04441.
5) 3-Methyl-2-oxobutanoic acid <=> L-Valine. L-Valine + 2-Oxoglutarate <=> 3-Methyl-2-oxobutanoic acid + L-Glutamate (R01214, EC 2.6.1.42). Catalysed by branched-chain amino acid aminotransferase: ilvE (hp2017_1402).
6) New starting compound: 2-Oxobutanoate => (S)-2-Aceto-2-hydroxybutanoate. Reaction R08648.
7) (S)-2-Aceto-2-hydroxybutanoate <=> (R)-3-Hydroxy-3-methyl-2-oxopentanoate (R05069, EC 1.1.1.86). Catalysed by ketol-acid reductoisomerase: ilvC.
8) (R)-3-Hydroxy-3-methyl-2-oxopentanoate => (R)-2,3-Dihydroxy-3-methylpentanoate. (R)-2,3-Dihydroxy-3-methylpentanoate + NADP+ <=> (R)-3-Hydroxy-3-methyl-2-oxopentanoate + NADPH + H+ (R05068, EC 1.1.1.86). Catalysed by ketol-acid reductoisomerase: ilvC.
9) (R)-2,3-Dihydroxy-3-methylpentanoate => (S)-3-Methyl-2-oxopentanoic acid. Reaction R05070.
10) (S)-3-Methyl-2-oxopentanoic acid <=> L-Isoleucine. L-Isoleucine + 2-Oxoglutarate <=> (S)-3-Methyl-2-oxopentanoic acid + L-Glutamate (R02199, EC 2.6.1.42). Catalysed by branched-chain amino acid aminotransferase: ilvE.

## Further reactions
L-Aspartate => 4-Phospho-L-aspartate. ATP + L-Aspartate <=> ADP + 4-Phospho-L-aspartate (R00480, EC 2.7.2.4). Catalysed by aspartate kinase: lysC (hp2017_1183).
4-Phospho-L-aspartate => L-Aspartate 4-semialdehyde. L-Aspartate 4-semialdehyde + Orthophosphate + NADP+ <=> 4-Phospho-L-aspartate + NADPH + H+ (R02291, EC 1.2.1.11). Catalysed by aspartate-semialdehyde dehydrogenase: hp2017_1147.
Links 2-Oxoglutarate + L-Phenylalanine and L-Glutamate + Phenylpyruvate. L-Phenylalanine + 2-Oxoglutarate <=> Phenylpyruvate + L-Glutamate (R00694, EC 2.6.1.1). Catalysed by aspartate aminotransferase: hp2017_0660.
Links 2-Oxoglutarate + L-Tyrosine and L-Glutamate + 3-(4-Hydroxyphenyl)pyruvate. L-Tyrosine + 2-Oxoglutarate <=> 3-(4-Hydroxyphenyl)pyruvate + L-Glutamate (R00734, EC 2.6.1.1). Catalysed by aspartate aminotransferase: hp2017_0660.
2-Oxoglutarate => Succinyl-CoA. 2 Reduced ferredoxin + Succinyl-CoA + CO2 + 2 H+ <=> 2 Oxidized ferredoxin + 2-Oxoglutarate + CoA (R01197, EC 1.2.7.11, 1.2.7.3). Catalysed by 2-oxoglutarate/2-oxoacid ferredoxin oxidoreductase subunit alpha: oorA (hp2017_0577); 2-oxoglutarate/2-oxoacid ferredoxin oxidoreductase subunit beta: oorB (hp2017_0578); 2-oxoglutarate ferredoxin oxidoreductase subunit delta: oorD (hp2017_0576); 2-oxoglutarate ferredoxin oxidoreductase subunit gamma: oorC (hp2017_0579).
Pyruvate => Acetyl-CoA. 2 Reduced ferredoxin + Acetyl-CoA + CO2 + 2 H+ <=> 2 Oxidized ferredoxin + Pyruvate + CoA (R01196, EC 1.2.7.11). Catalysed by 2-oxoglutarate/2-oxoacid ferredoxin oxidoreductase subunit alpha: oorA; 2-oxoglutarate/2-oxoacid ferredoxin oxidoreductase subunit beta: oorB.
Pyruvate => Acetyl-CoA. Pyruvate + CoA + Oxidized flavodoxin <=> Acetyl-CoA + CO2 + Reduced flavodoxin (R10866, EC 1.2.8.1). Catalysed by pyruvate synthase (flavodoxin) subunit A: hp2017_1062; pyruvate synthase (flavodoxin) subunit B: hp2017_1063; pyruvate synthase (flavodoxin) subunit C: hp2017_1060; pyruvate synthase (flavodoxin) subunit D: hp2017_1061.
2-Oxobutanoate <=> (S)-2-Aminobutanoate. (S)-2-Aminobutanoate + 2-Oxoglutarate <=> 2-Oxobutanoate + L-Glutamate (R10991, EC 2.6.1.42). Catalysed by branched-chain amino acid aminotransferase: ilvE.
Oxaloacetate <=> L-Aspartate. L-Aspartate + 2-Oxoglutarate <=> Oxaloacetate + L-Glutamate (R00355, EC 2.6.1.1). Catalysed by aspartate aminotransferase: hp2017_0660.
4-Methyl-2-oxopentanoate <=> L-Leucine. L-Leucine + 2-Oxoglutarate <=> 4-Methyl-2-oxopentanoate + L-Glutamate (R01090, EC 2.6.1.42). Catalysed by branched-chain amino acid aminotransferase: ilvE.
Links 2-Oxo-5-methylthiopentanoic acid and Homomethionine. 2-Oxo-5-methylthiopentanoic acid + L-Amino acid <=> Homomethionine + 2-Oxo acid (R08622, EC 2.6.1.-). Catalysed by branched-chain amino acid aminotransferase: ilvE.
Links 2-Oxo-6-methylthiohexanoic acid and Dihomomethionine. 2-Oxo-6-methylthiohexanoic acid + L-Amino acid <=> Dihomomethionine + 2-Oxo acid (R08626, EC 2.6.1.-). Catalysed by branched-chain amino acid aminotransferase: ilvE.

## Modules complete in this genome
Citrate cycle, first carbon oxidation, oxaloacetate => 2-oxoglutarate (M00010)
Pyruvate oxidation, pyruvate => acetyl-CoA (M00307)
